Cardiolipin Biosynthesis CL(a-13:0/17:0/20:0/25:0) (SMP0224272)

Organism: Homo sapiens
Category: Metabolite Pathway / Metabolic

Summary
Cardiolipin (CL) is an important component of the inner mitochondrial membrane where it constitutes about 20% of the total lipid composition. It is essential for the optimal function of numerous enzymes that are involved in mitochondrial energy metabolism (Wikipedia). Cardiolipin biosynthesis occurs mainly in the mitochondria, but there also exists an alternative synthesis route for CDP-diacylglycerol that takes place in the endoplasmic reticulum. This second route may supplement this pathway. All membrane-localized enzymes are coloured dark green in the image. First, dihydroxyacetone phosphate (or glycerone phosphate) from glycolysis is used by the cytosolic enzyme glycerol-3-phosphate dehydrogenase [NAD(+)] to synthesize sn-glycerol 3-phosphate. Second, the mitochondrial outer membrane enzyme glycerol-3-phosphate acyltransferase esterifies an acyl-group to the sn-1 position of sn-glycerol 3-phosphate to form 1-acyl-sn-glycerol 3-phosphate (lysophosphatidic acid or LPA). Third, the enzyme 1-acyl-sn-glycerol-3-phosphate acyltransferase converts LPA into phosphatidic acid (PA or 1,2-diacyl-sn-glycerol 3-phosphate) by esterifying an acyl-group to the sn-2 position of the glycerol backbone. PA is then transferred to the inner mitochondrial membrane to continue cardiolipin synthesis. Fourth, magnesium-dependent phosphatidate cytidylyltransferase catalyzes the conversion of PA into CDP-diacylglycerol. Fifth, CDP-diacylglycerol--glycerol-3-phosphate 3-phosphatidyltransferase synthesizes phosphatidylglycerophosphate (PGP). Sixth, phosphatidylglycerophosphatase and protein-tyrosine phosphatase dephosphorylates PGP to form phosphatidylglycerol (PG). Last, cardiolipin synthase catalyzes the synthesis of cardiolipin by transferring a phosphatidyl group from a second CDP-diacylglycerol to PG. It requires a divalent metal cation cofactor.

Reactions among these elements
1. Dihydroxyacetone phosphate + NADH => Glycerol 3-phosphate + NAD; catalyst: Glycerol-3-phosphate dehydrogenase [NAD(+)], cytoplasmic (GPD1)
2. Anteisotridecanoyl-CoA + Glycerol 3-phosphate => Coenzyme A + LysoPA(a-13:0/0:0); catalyst: Glycerol-3-phosphate acyltransferase (GPAM)

Proteins
Glycerol-3-phosphate dehydrogenase [NAD(+)], cytoplasmic (GPD1, P21695); 1-Acyl-sn-glycerol-3-phosphate acyltransferase epsilon (AGPAT5, Q9NUQ2); Phosphatidate cytidylyltransferase 2 (CDS2, O95674); CDP-diacylglycerol--glycerol-3-phosphate 3-phosphatidyltransferase, mitochondrial (PGS1, Q32NB8); Phosphatidylglycerophosphatase and protein-tyrosine phosphatase 1 (PTPMT1, Q8WUK0); Cardiolipin synthase (CRLS1, Q9UJA2); Glycerol-3-phosphate acyltransferase

Genes in the diagram
GPAM

Metabolites
Anteisotridecanoyl-CoA; CDP-DG(20:0/25:0); Coenzyme A; Cytidine monophosphate; Cytidine triphosphate; Dihydroxyacetone phosphate; Glycerol 3-phosphate; Heptadecanoyl-CoA; Hydrogen Ion; LysoPA(a-13:0/0:0); NAD; NADH; PG(16:0/16:0); Phosphate; Pyrophosphate; Water

References
PMID 16678169, PMID 21173190, PMID 22409430, PMID 18238778, PMID 24549054, PMID 7772607, PMID 14702039, PMID 17974005